Primary bile acid biosynthesis in Gardnerella vaginalis
Subsystem of 2702.514 (emmamglass/bacterialvaginosis_interactions), a genome-scale metabolic model of Gardnerella vaginalis. It holds 4 reactions and 1 gene.
The model file names no subsystems; reactions are grouped by the subsystem or pathway that their identifiers have in BiGG, VMH, KEGG or MetaCyc, so a group may be only a fragment of its pathway.
Gene identifiers with a prefix, such as metg:HT051_02635, appear to be sequence matches in KEGG and can belong to other species.

1. Glycochenodeoxycholate amidohydrolase (rxn02795_c), EC 3.5.1.24
   Glycochenodeoxycholate + H2O <=> Glycine + Chenodiol  (cytosol)
   Genes: metg:HT051_02635

2. Glycocholate amidohydrolase (rxn04068_c), EC 3.5.1.24
   Glycocholate + H2O <=> Cholate + Glycine  (cytosol)
   Genes: metg:HT051_02635

3. Taurocholate amidohydrolase (rxn02015_c), EC 3.5.1.24
   Taurocholate + H2O <=> Taurine + Cholate  (cytosol)
   Genes: metg:HT051_02635

4. chenodeoxycholoyltaurine amidohydrolase (rxn02796_c), EC 3.5.1.24, 3.5.1.74
   Taurochenodeoxycholate + H2O <=> Taurine + Chenodiol  (cytosol)
   Genes: metg:HT051_02635